AGORA2 Intestinimonas nov ERR1022454: Ubiquinone and other terpenoid-quinone biosynthesis
Organism: Intestinimonas nov ERR1022454
14 reactions and 1 gene.
Reactions are grouped by the subsystem they have in other AGORA2 strains.

- chorismate → 4-hydroxybenzoate + Pyruvate in the cytoplasm. Chorismate pyruvate lyase (EC 4.1.3.40), no gene assigned.
- 4-hydroxybenzoate + all-trans-Octaprenyl diphosphate → 3-Octaprenyl-4-hydroxybenzoate + Diphosphate in the cytoplasm. Hydroxybenzoate octaprenyltransferase (EC 2.5.1.39), no gene assigned.
- 3-Octaprenyl-4-hydroxybenzoate + H+ → 2-Octaprenylphenol + CO2 in the cytoplasm. Octaprenyl-hydroxybenzoate decarboxylase (EC 4.1.1.-), no gene assigned.
- 2-Octaprenylphenol + 2 ATP + 3 H2O + NAD+ → 2-Octaprenyl-6-hydroxyphenol + 2 ADP + 3 H+ + NADH + 2 phosphate in the cytoplasm. 2-Octaprenylphenol hydroxylase (anaerobic), no gene assigned.
- 2-Octaprenyl-6-hydroxyphenol + S-Adenosyl-L-methionine → 2-Octaprenyl-6-methoxyphenol + S-Adenosyl-L-homocysteine + H+ in the cytoplasm. 2-octaprenyl-6-hydroxyphenol methylase (EC 2.1.1.222, 2.1.1.64), no gene assigned.
- 2-Octaprenyl-6-methoxyphenol + 2 ATP + 3 H2O + NAD+ → 2-Octaprenyl-6-methoxy-1,4-benzoquinol + 2 ADP + 3 H+ + NADH + 2 phosphate in the cytoplasm. 2-octaprenyl-6-methoxyphenol hydroxylase (anaerobic) (EC 1.14.13.-), no gene assigned.
- 2-Octaprenyl-6-methoxy-1,4-benzoquinol + S-Adenosyl-L-methionine → 2-Octaprenyl-3-methyl-6-methoxy- 1,4-benzoquinol + S-Adenosyl-L-homocysteine + H+ in the cytoplasm. 2-Octaprenyl-6-methoxy-benzoquinol methylase (EC 2.1.1.201), no gene assigned.
- 2-Octaprenyl-3-methyl-6-methoxy- 1,4-benzoquinol + 2 ATP + 3 H2O + NAD+ → 2-Octaprenyl-3-methyl-5-hydroxy-6-methoxy-1,4-benzoquinol + 2 ADP + 3 H+ + NADH + 2 phosphate in the cytoplasm. 2-Octaprenyl-3-methyl-6-methoxy-1,4-benzoquinol hydroxylase (anaerobic) (EC 1.14.13.-), no gene assigned.
- 2-Octaprenyl-3-methyl-5-hydroxy-6-methoxy-1,4-benzoquinol + S-Adenosyl-L-methionine → S-Adenosyl-L-homocysteine + H+ + Ubiquinol-8 in the cytoplasm. 3-Dimethylubiquinonol 3-methyltransferase (EC 2.1.1.64), no gene assigned.
- S-Adenosyl-L-homocysteine + H+ + Menaquinone 7 → 2-Demethylmenaquinone 7 + S-Adenosyl-L-methionine in the cytoplasm. S-adenosylmethione:2-demthylmenaquinone methyltransferase (menaquinone 7), reversed (EC 2.1.1.163), no gene assigned.
- 2-Demethylmenaquinone 7 + CO2 + NADH + Diphosphate → 1,4-Dihydroxy-2-naphthoate + all-trans-Heptaprenyl diphosphate + NAD+ in the cytoplasm. 1,4-dihydroxy-2-naphthoate polyprenyltransferase (EC 2.5.1.74), no gene assigned.
- 1,4-Dihydroxy-2-naphthoate + H+ + all-trans-Octaprenyl diphosphate → 2-Demethylmenaquinol 8 + CO2 + Diphosphate in the cytoplasm. 1,4-dihydroxy-2-naphthoate octaprenyltransferase (EC 2.5.1.74), no gene assigned.
- 2-Demethylmenaquinone 8 + S-Adenosyl-L-methionine → S-Adenosyl-L-homocysteine + H+ + Menaquinone 8 in the cytoplasm. S-adenosylmethione:2-demthylmenaquinone methyltransferase (menaquinone 8), encoded by ERR1022454.contigs.RAST.CDS.3109.
- S-Adenosyl-L-methionine + Demethylphylloquinone ⇌ S-Adenosyl-L-homocysteine + H+ + phylloquinone in the cytoplasm. 2-heptaprenyl-1,4-naphthoquinone methyltransferase (EC 2.1.1.163) (EC 2.1.1.-), encoded by ERR1022454.contigs.RAST.CDS.3109 or ERR1022454.contigs.RAST.CDS.3109.